KBase model GCF_001314325.1: Histidine metabolism
Organism: Sphingopyxis macrogoltabida
16 reactions and 30 genes.
The model file names no subsystems; reactions are grouped by the subsystem or pathway that their identifiers have in BiGG, VMH, KEGG or MetaCyc, so a group may be only a fragment of its pathway.

1. 5-Amino-2-oxopentanoate:2-oxoglutarate aminotransferase, EC 2.6.1.9
   2-Oxoglutarate + L-histidinol-phosphate ⇌ L-Glutamate + imidazole acetol-phosphate  (cytosol)
   Genes: LH19_RS23190

2. N-Formyl-L-glutamate amidohydrolase, EC 3.5.1.68
   H2O + N-Formyl-L-glutamate ⇌ L-Glutamate + Formate  (cytosol)
   Genes: LH19_RS13450

3. 1-(5-phospho-D-ribosyl)-ATP:diphosphate phospho-alpha-D-ribosyl-transferase, EC 2.4.2.17
   ATP + PRPP → PPi + H+ + Phosphoribosyl-ATP  (cytosol)
   Genes: LH19_RS04810 or LH19_RS02685

4. Phosphoribosyl-ATP pyrophosphohydrolase, EC 3.6.1.31
   H2O + Phosphoribosyl-ATP → PPi + 2 H+ + Phosphoribosyl-AMP  (cytosol)
   Genes: LH19_RS22240 and LH19_RS08400

5. 1-(5-phospho-D-ribosyl)-AMP 1,6-hydrolase, EC 3.5.4.19
   H2O + Phosphoribosyl-AMP ⇌ phosphoribosylformiminoaicar-phosphate  (cytosol)
   Genes: LH19_RS22240 and LH19_RS08400

6. N-(5'-Phospho-D-ribosylformimino)-5-amino-1- (5''-phospho-D-ribosyl)-4-imidazolecarboxamide ketol-isomerase, EC 5.3.1.16
   H+ + phosphoribosylformiminoaicar-phosphate ⇌ phosphoribulosylformimino-AICAR-phosphate  (cytosol)
   Genes: LH19_RS00530

7. Imidazole-glycerol-3-phosphate synthase, EC 2.4.2.-, 4.1.3.-, 4.3.2.10
   L-Glutamine + phosphoribulosylformimino-AICAR-phosphate → L-Glutamate + 2 H+ + D-erythro-imidazol-glycerol-phosphate + AICAR  (cytosol)
   Genes: LH19_RS00525 and LH19_RS00535

8. D-erythro-1-(Imidazol-4-yl)glycerol 3-phosphate hydro-lyase, EC 4.2.1.19
   D-erythro-imidazol-glycerol-phosphate → H2O + imidazole acetol-phosphate  (cytosol)
   Genes: LH19_RS00520

9. L-Histidinol-phosphate phosphohydrolase, EC 3.1.3.15
   H2O + L-histidinol-phosphate → Phosphate + L-Histidinol  (cytosol)
   Genes: LH19_RS23715 and LH19_RS17360

10. L-Histidinol:NAD+ oxidoreductase, EC 1.1.1.23
   NAD + L-Histidinol ⇌ NADH + H+ + L-Histidinal  (cytosol)
   Genes: LH19_RS04815

11. L-Histidinal:NAD+ oxidoreductase, EC 1.1.1.23
   H2O + NAD + L-Histidinal → NADH + 2 H+ + L-Histidine  (cytosol)
   Genes: LH19_RS04815

12. L-histidine ammonia-lyase (urocanate-forming), EC 4.3.1.3
   L-Histidine → NH3 + Urocanate  (cytosol)
   Genes: LH19_RS13445

13. 4,5-Dihydro-4-oxo-5-imidazolepropanoate hydro-lyase, EC 4.2.1.49
   H+ + 4-Imidazolone-5-propanoate ⇌ H2O + Urocanate  (cytosol)
   Genes: LH19_RS13455

14. 4-imidazolone-5-propanoate amidohydrolase, EC 3.5.2.7
   H2O + H+ + 4-Imidazolone-5-propanoate → N-Formimino-L-glutamate  (cytosol)
   Genes: LH19_RS13440

15. N-Formimino-L-glutamate iminohydrolase, EC 3.5.3.13
   H2O + N-Formimino-L-glutamate ⇌ NH3 + N-Formyl-L-glutamate  (cytosol)
   Genes: LH19_RS13435

16. Imidazole acetaldehyde:NAD+ oxidoreductase, EC 1.2.1.3
   H2O + NAD + Imidazole acetaldehyde → NADH + 2 H+ + 4-Imidazoleacetate  (cytosol)
   Genes: LH19_RS02975 and LH19_RS02925 and LH19_RS25290 and LH19_RS06655 and LH19_RS24475 and LH19_RS00665 and LH19_RS25365 and LH19_RS11860 and LH19_RS26235 and LH19_RS17955 and LH19_RS25580 and LH19_RS15185 and LH19_RS24170

Genes: LH19_RS23190, LH19_RS13445, LH19_RS13435, LH19_RS04810, LH19_RS02685, LH19_RS23715, LH19_RS17360, LH19_RS04815, LH19_RS13450, LH19_RS22240, LH19_RS08400, LH19_RS00530, LH19_RS13440, LH19_RS00525, LH19_RS00535, LH19_RS02975, LH19_RS02925, LH19_RS25290, LH19_RS06655, LH19_RS24475, LH19_RS00665, LH19_RS25365, LH19_RS11860, LH19_RS26235, LH19_RS17955, LH19_RS25580, LH19_RS15185, LH19_RS24170, LH19_RS13455, LH19_RS00520